Pathway: Carbon metabolism - Kolteria novifilia
KEGG pathway knv01200
Organism: Kolteria novifilia (Prokaryotes > Bacteria > Planctomycetota > Kolteria)
Projected from a reference pathway through KEGG orthologs, so not all of it need apply to this organism.
Only part of this genome's gene assignments is listed here.
Class: Pathway map

[Pentose phosphate pathway (Pentose phosphate cycle) (module M00004, complete in this genome)]
1. beta-D-Glucose 6-phosphate => D-Glucono-1,5-lactone 6-phosphate. beta-D-Glucose 6-phosphate + NADP+ <=> D-Glucono-1,5-lactone 6-phosphate + NADPH + H+ (R02736, EC 1.1.1.363, 1.1.1.49). Catalysed by glucose-6-phosphate 1-dehydrogenase: zwf (Pan216_48810). Alternatively: beta-D-Glucose 6-phosphate + NAD+ <=> D-Glucono-1,5-lactone 6-phosphate + NADH + H+ (R10907, EC 1.1.1.363). Catalysed by glucose-6-phosphate 1-dehydrogenase: zwf.
2. D-Glucono-1,5-lactone 6-phosphate => 6-Phospho-D-gluconate. D-Glucono-1,5-lactone 6-phosphate + H2O <=> 6-Phospho-D-gluconate (R02035, EC 3.1.1.31). Catalysed by 6-phosphogluconolactonase: pgl_2 (Pan216_20370); 6-phosphogluconolactonase: pgl_1 (Pan216_00110), pgl_3 (Pan216_38520).
3. 6-Phospho-D-gluconate => D-Ribulose 5-phosphate. 6-Phospho-D-gluconate + NADP+ <=> D-Ribulose 5-phosphate + CO2 + NADPH + H+ (R01528, EC 1.1.1.44). Catalysed by 6-phosphogluconate dehydrogenase: gndA (Pan216_13840). Alternatively: 6-Phospho-D-gluconate + NAD+ <=> D-Ribulose 5-phosphate + CO2 + NADH + H+ (R10221, EC 1.1.1.343). Catalysed by 6-phosphogluconate dehydrogenase: gndA.
4. D-Ribulose 5-phosphate <=> D-Xylulose 5-phosphate (R01529, EC 5.1.3.1). Catalysed by ribulose-phosphate 3-epimerase: rpe (Pan216_56460).
5. From the product of step 3: D-Ribulose 5-phosphate <=> D-Ribose 5-phosphate. D-Ribose 5-phosphate <=> D-Ribulose 5-phosphate (R01056, EC 5.3.1.6). Catalysed by ribose 5-phosphate isomerase B: rpiB (Pan216_17100), ywlF (Pan216_48870).
6. D-Ribose 5-phosphate + D-Xylulose 5-phosphate <=> Sedoheptulose 7-phosphate + D-Glyceraldehyde 3-phosphate. Sedoheptulose 7-phosphate + D-Glyceraldehyde 3-phosphate <=> D-Ribose 5-phosphate + D-Xylulose 5-phosphate (R01641, EC 2.2.1.1). Catalysed by transketolase: tkt (Pan216_15170), tktB (Pan216_54500).
7. Sedoheptulose 7-phosphate + D-Glyceraldehyde 3-phosphate <=> D-Erythrose 4-phosphate + D-Fructose 6-phosphate (R08575, EC 2.2.1.2). Catalysed by transaldolase: tal_1 (Pan216_47570), tal_2 (Pan216_52060).
8. D-Erythrose 4-phosphate + D-Xylulose 5-phosphate <=> D-Fructose 6-phosphate + D-Glyceraldehyde 3-phosphate. D-Fructose 6-phosphate + D-Glyceraldehyde 3-phosphate <=> D-Erythrose 4-phosphate + D-Xylulose 5-phosphate (R01067, EC 2.2.1.1). Catalysed by transketolase: tkt, tktB.
9. D-Fructose 6-phosphate <=> alpha-D-Glucose 6-phosphate. alpha-D-Glucose 6-phosphate <=> D-Fructose 6-phosphate (R13199, EC 5.3.1.9). Catalysed by glucose-6-phosphate isomerase: pgi (Pan216_05290).
10. alpha-D-Glucose 6-phosphate <=> beta-D-Glucose 6-phosphate (R02739, EC 5.3.1.9). Catalysed by glucose-6-phosphate isomerase: pgi.

[Glycolysis (Embden-Meyerhof pathway), glucose => pyruvate (module M00001, complete in this genome)]
1. alpha-D-Glucose => alpha-D-Glucose 6-phosphate. ATP + alpha-D-Glucose <=> ADP + alpha-D-Glucose 6-phosphate (R01786, EC 2.7.1.2). Catalysed by glucokinase: glcK_1 (Pan216_19440). Alternatively: Polyphosphate + alpha-D-Glucose <=> Polyphosphate + alpha-D-Glucose 6-phosphate (R02189, EC 2.7.1.63). Catalysed by polyphosphate glucokinase: ppgK (Pan216_28080).
2. alpha-D-Glucose 6-phosphate <=> D-Fructose 6-phosphate. Reaction R13199 (pgi), as in step 9 of module M00004.
3. D-Fructose 6-phosphate => D-Fructose 1,6-bisphosphate. ATP + D-Fructose 6-phosphate <=> ADP + D-Fructose 1,6-bisphosphate (R00756, EC 2.7.1.11). Catalysed by ATP-dependent phosphofructokinase / diphosphate-dependent phosphofructokinase: pfkA (Pan216_13860), pfp_1 (Pan216_39630), pfp_2 (Pan216_53770).
4. D-Fructose 1,6-bisphosphate <=> Glycerone phosphate + D-Glyceraldehyde 3-phosphate (R01068, EC 4.1.2.13). Catalysed by fructose-bisphosphate aldolase, class I: fbaB (Pan216_47630).
5. Glycerone phosphate <=> D-Glyceraldehyde 3-phosphate. D-Glyceraldehyde 3-phosphate <=> Glycerone phosphate (R01015, EC 5.3.1.1). Catalysed by triosephosphate isomerase (TIM): Pan216_15000.
6. D-Glyceraldehyde 3-phosphate <=> 3-Phospho-D-glyceroyl phosphate. D-Glyceraldehyde 3-phosphate + Orthophosphate + NAD+ <=> 3-Phospho-D-glyceroyl phosphate + NADH + H+ (R01061, EC 1.2.1.12). Catalysed by glyceraldehyde 3-phosphate dehydrogenase (phosphorylating): gapA (Pan216_56440).
7. 3-Phospho-D-glyceroyl phosphate <=> 3-Phospho-D-glycerate. ATP + 3-Phospho-D-glycerate <=> ADP + 3-Phospho-D-glyceroyl phosphate (R01512, EC 2.7.2.3). Catalysed by phosphoglycerate kinase: pgk (Pan216_56450).
8. 3-Phospho-D-glycerate <=> 2-Phospho-D-glycerate. 2-Phospho-D-glycerate <=> 3-Phospho-D-glycerate (R01518, EC 5.4.2.12). Catalysed by 2,3-bisphosphoglycerate-independent phosphoglycerate mutase: gpmI (Pan216_58290).
9. 2-Phospho-D-glycerate <=> Phosphoenolpyruvate. 2-Phospho-D-glycerate <=> Phosphoenolpyruvate + H2O (R00658, EC 4.2.1.11). Catalysed by enolase 1/2/3: eno (Pan216_36870).
10. Phosphoenolpyruvate => Pyruvate. ATP + Pyruvate <=> ADP + Phosphoenolpyruvate (R00200, EC 2.7.1.40). Catalysed by pyruvate kinase: pyk (Pan216_08790).

[Citrate cycle (TCA cycle, Krebs cycle) (module M00009, complete in this genome)]
1. Acetyl-CoA + Oxaloacetate <=> Citrate. Citrate + CoA <=> Acetyl-CoA + H2O + Oxaloacetate (R00351, EC 2.3.3.1, 2.3.3.5). Catalysed by citrate synthase: gltA2 (Pan216_51120); 2-methylcitrate synthase: prpC (Pan216_35610).
2. Citrate => Isocitrate. Citrate <=> cis-Aconitate + H2O (R01325, EC 4.2.1.3). Catalysed by aconitate hydratase A / 2-methylisocitrate dehydratase: acn (Pan216_13520). Then: Isocitrate <=> cis-Aconitate + H2O (R01900, EC 4.2.1.3). Catalysed by aconitate hydratase A / 2-methylisocitrate dehydratase: acn. Alternatively: Citrate <=> Isocitrate (R01324, EC 4.2.1.3). Catalysed by aconitate hydratase A / 2-methylisocitrate dehydratase: acn.
3. Isocitrate => 2-Oxoglutarate. Isocitrate + NADP+ <=> Oxalosuccinate + NADPH + H+ (R01899, EC 1.1.1.42). Catalysed by isocitrate dehydrogenase: icd_2 (Pan216_46300). Then: Oxalosuccinate <=> 2-Oxoglutarate + CO2 (R00268, EC 1.1.1.42). Catalysed by isocitrate dehydrogenase: icd_2. Alternatively: Isocitrate + NADP+ <=> 2-Oxoglutarate + CO2 + NADPH + H+ (R00267, EC 1.1.1.42). Catalysed by isocitrate dehydrogenase: icd_2. Alternatively: Isocitrate + NAD+ <=> 2-Oxoglutarate + CO2 + NADH + H+ (R00709, EC 1.1.1.41). Catalysed by isocitrate dehydrogenase (NAD+): icd_1 (Pan216_06470).
4. 2-Oxoglutarate + Enzyme N6-(lipoyl)lysine => [Dihydrolipoyllysine-residue succinyltransferase] S-succinyldihydrolipoyllysine. 2-Oxoglutarate + Thiamin diphosphate <=> 3-Carboxy-1-hydroxypropyl-ThPP + CO2 (R00621, EC 1.2.4.2). Catalysed by 2-oxoglutarate dehydrogenase E1 component: sucA (Pan216_38560). Then: 3-Carboxy-1-hydroxypropyl-ThPP + Enzyme N6-(lipoyl)lysine <=> [Dihydrolipoyllysine-residue succinyltransferase] S-succinyldihydrolipoyllysine + Thiamin diphosphate (R03316, EC 1.2.4.2). Catalysed by 2-oxoglutarate dehydrogenase E1 component: sucA. Alternatively: 2-Oxoglutarate + Enzyme N6-(lipoyl)lysine <=> [Dihydrolipoyllysine-residue succinyltransferase] S-succinyldihydrolipoyllysine + CO2 (R01700, EC 1.2.4.2). Catalysed by 2-oxoglutarate dehydrogenase E1 component: sucA.
5. [Dihydrolipoyllysine-residue succinyltransferase] S-succinyldihydrolipoyllysine => Succinyl-CoA + Enzyme N6-(dihydrolipoyl)lysine. Succinyl-CoA + Enzyme N6-(dihydrolipoyl)lysine <=> CoA + [Dihydrolipoyllysine-residue succinyltransferase] S-succinyldihydrolipoyllysine (R02570, EC 2.3.1.61). Catalysed by 2-oxoglutarate dehydrogenase E2 component (dihydrolipoamide succinyltransferase): sucB (Pan216_38550).
6. Enzyme N6-(dihydrolipoyl)lysine => Enzyme N6-(lipoyl)lysine. Reaction R07618.
  Alternative to steps 4-5: 2-Oxoglutarate <=> Succinyl-CoA. 2 Reduced ferredoxin + Succinyl-CoA + CO2 + 2 H+ <=> 2 Oxidized ferredoxin + 2-Oxoglutarate + CoA (R01197, EC 1.2.7.11, 1.2.7.3). Catalysed by 2-oxoglutarate/2-oxoacid ferredoxin oxidoreductase subunit alpha: korA (Pan216_03260); 2-oxoglutarate/2-oxoacid ferredoxin oxidoreductase subunit beta: korB (Pan216_03270).
7. Succinyl-CoA <=> Succinate. ATP + Succinate + CoA <=> ADP + Orthophosphate + Succinyl-CoA (R00405, EC 6.2.1.5). Catalysed by succinyl-CoA synthetase alpha subunit: sucD_1 (Pan216_25030); succinyl-CoA synthetase beta subunit: sucC (Pan216_25020).
8. Succinate <=> Fumarate. Quinone + Succinate <=> Hydroquinone + Fumarate (R02164, EC 1.3.5.1). Catalysed by succinate dehydrogenase flavoprotein subunit: frdA (Pan216_40390); succinate dehydrogenase iron-sulfur subunit: frdB (Pan216_40380); succinate dehydrogenase cytochrome b subunit: Pan216_40400.
9. Fumarate <=> (S)-Malate. (S)-Malate <=> Fumarate + H2O (R01082, EC 4.2.1.2). Catalysed by fumarate hydratase, class II: fumC (Pan216_36080).
10. (S)-Malate <=> Oxaloacetate. (S)-Malate + NAD+ <=> Oxaloacetate + NADH + H+ (R00342, EC 1.1.1.37). Catalysed by malate dehydrogenase: mdh_2 (Pan216_57420).

[Methylcitrate cycle (module M00982, complete in this genome)]
1. Oxaloacetate + Propanoyl-CoA <=> 2-Methylcitrate. 2-Methylcitrate + CoA <=> Propanoyl-CoA + Oxaloacetate + H2O (R00931, EC 2.3.3.5). Catalysed by 2-methylcitrate synthase: prpC.
2. 2-Methylcitrate => 2-Methyl-trans-aconitate. Reaction R11263.
3. 2-Methyl-trans-aconitate => (Z)-But-2-ene-1,2,3-tricarboxylate. Reaction R11264.
  Alternative to steps 2-3: 2-Methylcitrate => (Z)-But-2-ene-1,2,3-tricarboxylate. 2-Methylcitrate <=> (Z)-But-2-ene-1,2,3-tricarboxylate + H2O (R04424, EC 4.2.1.79). Catalysed by 2-methylcitrate dehydratase: prpD (Pan216_35600).
4. (Z)-But-2-ene-1,2,3-tricarboxylate <=> (2S,3R)-3-Hydroxybutane-1,2,3-tricarboxylate. (2S,3R)-3-Hydroxybutane-1,2,3-tricarboxylate <=> (Z)-But-2-ene-1,2,3-tricarboxylate + H2O (R04425, EC 4.2.1.99). Catalysed by aconitate hydratase A / 2-methylisocitrate dehydratase: acn.
5. (2S,3R)-3-Hydroxybutane-1,2,3-tricarboxylate <=> Succinate. (2S,3R)-3-Hydroxybutane-1,2,3-tricarboxylate <=> Pyruvate + Succinate (R00409, EC 4.1.3.30). Catalysed by methylisocitrate lyase: prpB (Pan216_01570).
6. Succinate <=> Fumarate. Reaction R02164 (frdA, frdB, Pan216_40400), as in step 8 of module M00009.
7. Fumarate <=> (S)-Malate. Reaction R01082 (fumC), as in step 9 of module M00009.
8. (S)-Malate <=> Oxaloacetate. Reaction R00342 (mdh_2), as in step 10 of module M00009.

[Pyruvate oxidation, pyruvate => acetyl-CoA (module M00307, complete in this genome)]
1. Pyruvate + Thiamin diphosphate => 2-(alpha-Hydroxyethyl)thiamine diphosphate. Pyruvate + Thiamin diphosphate <=> 2-(alpha-Hydroxyethyl)thiamine diphosphate + CO2 (R00014, EC 1.2.4.1). Catalysed by pyruvate dehydrogenase E1 component: aceE (Pan216_26590).
2. 2-(alpha-Hydroxyethyl)thiamine diphosphate + Enzyme N6-(lipoyl)lysine <=> [Dihydrolipoyllysine-residue acetyltransferase] S-acetyldihydrolipoyllysine + Thiamin diphosphate (R03270, EC 1.2.4.1). Catalysed by pyruvate dehydrogenase E1 component: aceE.
3. [Dihydrolipoyllysine-residue acetyltransferase] S-acetyldihydrolipoyllysine => Acetyl-CoA + Enzyme N6-(dihydrolipoyl)lysine. Acetyl-CoA + Enzyme N6-(dihydrolipoyl)lysine <=> CoA + [Dihydrolipoyllysine-residue acetyltransferase] S-acetyldihydrolipoyllysine (R02569, EC 2.3.1.12). Catalysed by pyruvate dehydrogenase E2 component (dihydrolipoyllysine-residue acetyltransferase): aceF (Pan216_26580).
  Alternative to steps 1-3: Pyruvate => Acetyl-CoA. Pyruvate + CoA + NAD+ <=> Acetyl-CoA + CO2 + NADH + H+ (R00209, EC 1.2.1.104). Catalysed by pyruvate dehydrogenase E1 component: aceE; pyruvate dehydrogenase E2 component (dihydrolipoyllysine-residue acetyltransferase): aceF. Alternatively: 2 Reduced ferredoxin + Acetyl-CoA + CO2 + 2 H+ <=> 2 Oxidized ferredoxin + Pyruvate + CoA (R01196, EC 1.2.7.1, 1.2.7.11). Catalysed by 2-oxoglutarate/2-oxoacid ferredoxin oxidoreductase subunit alpha: korA; 2-oxoglutarate/2-oxoacid ferredoxin oxidoreductase subunit beta: korB; pyruvate-ferredoxin/flavodoxin oxidoreductase: nifJ (Pan216_05590). Alternatively: Pyruvate + CoA + Oxidized flavodoxin <=> Acetyl-CoA + CO2 + Reduced flavodoxin (R10866, EC 1.2.8.1). Catalysed by pyruvate-ferredoxin/flavodoxin oxidoreductase: nifJ.
4. Enzyme N6-(dihydrolipoyl)lysine => Enzyme N6-(lipoyl)lysine. Reaction R07618.

[Cysteine biosynthesis, serine => cysteine (module M00021, complete in this genome)]
1. L-Serine => O-Acetyl-L-serine. L-Serine + Acetyl-CoA <=> O-Acetyl-L-serine + CoA (R00586, EC 2.3.1.30). Catalysed by serine O-acetyltransferase: cysE (Pan216_33870).
2. O-Acetyl-L-serine + Hydrogen sulfide => L-Cysteine. O-Acetyl-L-serine + Hydrogen sulfide <=> L-Cysteine + Acetate (R00897, EC 2.5.1.47). Catalysed by cysteine synthase: sbnA (Pan216_15430), cysK1 (Pan216_18050), cysK (Pan216_40340).

[Phosphate acetyltransferase-acetate kinase pathway, acetyl-CoA => acetate (module M00579, complete in this genome)]
1. Acetyl-CoA <=> Acetyl phosphate. Acetyl-CoA + Orthophosphate <=> CoA + Acetyl phosphate (R00230, EC 2.3.1.8). Catalysed by putative phosphotransacetylase: pduL (Pan216_45720).
2. Acetyl phosphate <=> Acetate. ATP + Acetate <=> ADP + Acetyl phosphate (R00315, EC 2.7.2.1). Catalysed by acetate kinase: ackA_1 (Pan216_45680), ackA_2 (Pan216_53980).

[Reductive pentose phosphate cycle (Calvin cycle) (module M00165, partly present)]
1. CO2 + D-Ribulose 1,5-bisphosphate => 3-Phospho-D-glycerate. Reaction R00024.
2. 3-Phospho-D-glycerate <=> 3-Phospho-D-glyceroyl phosphate. Reaction R01512 (pgk), as in step 7 of module M00001.
3. 3-Phospho-D-glyceroyl phosphate <=> D-Glyceraldehyde 3-phosphate. Reaction R01061 (gapA), as in step 6 of module M00001.
4. D-Glyceraldehyde 3-phosphate <=> Glycerone phosphate. Reaction R01015 (Pan216_15000), as in step 5 of module M00001.
5. D-Glyceraldehyde 3-phosphate + Glycerone phosphate <=> D-Fructose 1,6-bisphosphate. Reaction R01068 (fbaB), as in step 4 of module M00001.
6. D-Fructose 1,6-bisphosphate => D-Fructose 6-phosphate. D-Fructose 1,6-bisphosphate + H2O <=> D-Fructose 6-phosphate + Orthophosphate (R00762, EC 3.1.3.11). Catalysed by fructose-1,6-bisphosphatase I: fbp_2 (Pan216_55890).
7. D-Fructose 6-phosphate + D-Glyceraldehyde 3-phosphate <=> D-Erythrose 4-phosphate + D-Xylulose 5-phosphate. Reaction R01067 (tkt, tktB), as in step 8 of module M00004.
8. D-Erythrose 4-phosphate + Glycerone phosphate => Sedoheptulose 1,7-bisphosphate. Sedoheptulose 1,7-bisphosphate <=> Glycerone phosphate + D-Erythrose 4-phosphate (R01829, EC 4.1.2.13). Catalysed by fructose-bisphosphate aldolase, class I: fbaB.
9. From the product of step 7: D-Erythrose 4-phosphate + D-Fructose 6-phosphate <=> Sedoheptulose 7-phosphate + D-Glyceraldehyde 3-phosphate. Reaction R08575 (tal_1, tal_2), as in step 7 of module M00004.
10. From the product of step 8: Sedoheptulose 1,7-bisphosphate => Sedoheptulose 7-phosphate. Reaction R01845.
11. Sedoheptulose 7-phosphate + D-Glyceraldehyde 3-phosphate <=> D-Ribose 5-phosphate + D-Xylulose 5-phosphate. Reaction R01641 (tkt, tktB), as in step 6 of module M00004.
12. D-Ribose 5-phosphate <=> D-Ribulose 5-phosphate. Reaction R01056 (rpiB, ywlF), as in step 5 of module M00004.
13. From the product of step 11: D-Xylulose 5-phosphate <=> D-Ribulose 5-phosphate. Reaction R01529 (rpe), as in step 4 of module M00004.
14. D-Ribulose 5-phosphate => D-Ribulose 1,5-bisphosphate. Reaction R01523.

[Reductive citrate cycle (Arnon-Buchanan cycle) (module M00173, partly present)]
1. Acetyl-CoA <=> Pyruvate. Reaction R01196 (korA, korB, nifJ), as in the alternative to steps 1-3 of module M00307. Alternatively: Reaction R10866 (nifJ), as in the alternative to steps 1-3 of module M00307.
2. Pyruvate => Phosphoenolpyruvate. ATP + Pyruvate + Orthophosphate <=> AMP + Phosphoenolpyruvate + Diphosphate (R00206, EC 2.7.9.1). Catalysed by pyruvate, orthophosphate dikinase: ppdK (Pan216_55840).
3. Phosphoenolpyruvate => Oxaloacetate. Reaction R00345.
  Alternative to steps 2-3: Pyruvate => Oxaloacetate. ATP + Pyruvate + HCO3- <=> ADP + Orthophosphate + Oxaloacetate (R00344, EC 6.4.1.1). Catalysed by pyruvate carboxylase: cfiB (Pan216_35040).
4. Oxaloacetate <=> (S)-Malate. Reaction R00342 (mdh_2), as in step 10 of module M00009.
5. (S)-Malate <=> Fumarate. Reaction R01082 (fumC), as in step 9 of module M00009.
6. Fumarate <=> Succinate. Reaction R02164 (frdA, frdB, Pan216_40400), as in step 8 of module M00009.
7. Succinate <=> Succinyl-CoA. Reaction R00405 (sucD_1, sucC), as in step 7 of module M00009.
8. Succinyl-CoA <=> 2-Oxoglutarate. Reaction R01197 (korA, korB), as in the alternative to steps 4-5 of module M00009.
9. 2-Oxoglutarate <=> Isocitrate. Reaction R00267 (icd_2), as in step 3 of module M00009.
10. Isocitrate => cis-Aconitate. Reaction R01900 (acn), as in step 2 of module M00009.
11. cis-Aconitate => Citrate. Reaction R01325 (acn), as in step 2 of module M00009.
12. Citrate => (3S)-Citryl-CoA. Reaction R01322.
13. (3S)-Citryl-CoA => Oxaloacetate + Acetyl-CoA. Reaction R00354.

[Formaldehyde assimilation, ribulose monophosphate pathway (module M00345, partly present)]
1. D-Ribulose 5-phosphate + Formaldehyde <=> D-arabino-Hex-3-ulose 6-phosphate (R05338, EC 4.1.2.43). Catalysed by 3-hexulose-6-phosphate synthase / 6-phospho-3-hexuloisomerase: hxlA (Pan216_51700).
2. D-arabino-Hex-3-ulose 6-phosphate <=> D-Fructose 6-phosphate (R05339, EC 5.3.1.27). Catalysed by 3-hexulose-6-phosphate synthase / 6-phospho-3-hexuloisomerase: hxlA.
3. D-Fructose 6-phosphate => D-Fructose 1,6-bisphosphate. Reaction R00756 (pfkA, pfp_1, pfp_2), as in step 3 of module M00001.
4. D-Fructose 1,6-bisphosphate <=> D-Glyceraldehyde 3-phosphate. Reaction R01068 (fbaB), as in step 4 of module M00001.

[Serine biosynthesis, glycerate-3P => serine (module M00020, partly present)]
1. 3-Phospho-D-glycerate => 3-Phosphonooxypyruvate. 3-Phospho-D-glycerate + NAD+ <=> 3-Phosphonooxypyruvate + NADH + H+ (R01513, EC 1.1.1.95). Catalysed by D-3-phosphoglycerate dehydrogenase / 2-oxoglutarate reductase: ghrB_1 (Pan216_01270), serA_2 (Pan216_47970).
2. 3-Phosphonooxypyruvate => O-Phospho-L-serine. Reaction R04173.
3. O-Phospho-L-serine => L-Serine. O-Phospho-L-serine + H2O <=> L-Serine + Orthophosphate (R00582, EC 3.1.3.3). Catalysed by phosphoserine phosphatase: pspA_1 (Pan216_44450), pspA_2 (Pan216_56470).

[Further reactions]
  Acetyl-CoA => Malonyl-CoA. ATP + Acetyl-CoA + HCO3- <=> ADP + Orthophosphate + Malonyl-CoA (R00742, EC 6.4.1.2). Catalysed by acetyl-CoA carboxylase, biotin carboxylase subunit: accC (Pan216_12080); acetyl-CoA carboxylase carboxyl transferase subunit beta: accD (Pan216_56480); acetyl-CoA carboxylase biotin carboxyl carrier protein: accB (Pan216_12090).
  3-Hydroxypropionyl-CoA => Propenoyl-CoA. 3-Hydroxypropionyl-CoA <=> Propenoyl-CoA + H2O (R03045, EC 4.2.1.17). Catalysed by 3-hydroxyacyl-CoA dehydrogenase / enoyl-CoA hydratase / 3-hydroxybutyryl-CoA epimerase: fadJ (Pan216_35980); 3-hydroxyacyl-CoA dehydrogenase / enoyl-CoA hydratase / 3-hydroxybutyryl-CoA epimerase / enoyl-CoA isomerase: fadB (Pan216_41170).
  Crotonoyl-CoA <=> (S)-3-Hydroxybutanoyl-CoA. (S)-3-Hydroxybutanoyl-CoA <=> Crotonoyl-CoA + H2O (R03026, EC 4.2.1.17). Catalysed by 3-hydroxyacyl-CoA dehydrogenase / enoyl-CoA hydratase / 3-hydroxybutyryl-CoA epimerase: fadJ; 3-hydroxyacyl-CoA dehydrogenase / enoyl-CoA hydratase / 3-hydroxybutyryl-CoA epimerase / enoyl-CoA isomerase: fadB.
  (S)-3-Hydroxybutanoyl-CoA <=> Acetoacetyl-CoA. (S)-3-Hydroxybutanoyl-CoA + NAD+ <=> Acetoacetyl-CoA + NADH + H+ (R01975, EC 1.1.1.35). Catalysed by 3-hydroxyacyl-CoA dehydrogenase / enoyl-CoA hydratase / 3-hydroxybutyryl-CoA epimerase: fadJ; 3-hydroxyacyl-CoA dehydrogenase / enoyl-CoA hydratase / 3-hydroxybutyryl-CoA epimerase / enoyl-CoA isomerase: fadB.
  Hydrogen peroxide => Oxygen. 2 Hydrogen peroxide <=> Oxygen + 2 H2O (R00009, EC 1.11.1.6). Catalysed by catalase: cat (Pan216_05220).
  Glyoxylate + L-Glutamate => 2-Oxoglutarate + Glycine. Glycine + 2-Oxoglutarate <=> Glyoxylate + L-Glutamate (R00372, EC 2.6.1.44). Catalysed by alanine-glyoxylate transaminase / serine-glyoxylate transaminase / serine-pyruvate transaminase: pucG (Pan216_54750).
  Glyoxylate => Glycine. L-Alanine + Glyoxylate <=> Pyruvate + Glycine (R00369, EC 2.6.1.44). Catalysed by alanine-glyoxylate transaminase / serine-glyoxylate transaminase / serine-pyruvate transaminase: pucG.
  Glycine => L-Serine. 5,10-Methylenetetrahydrofolate + Glycine + H2O <=> Tetrahydrofolate + L-Serine (R00945, EC 2.1.2.1). Catalysed by glycine hydroxymethyltransferase: glyA (Pan216_57570).
  L-Serine + Glyoxylate <=> Hydroxypyruvate + Glycine (R00588, EC 2.6.1.45). Catalysed by alanine-glyoxylate transaminase / serine-glyoxylate transaminase / serine-pyruvate transaminase: pucG.
  Glycine => Ammonia. Glycine + Tetrahydrofolate + NAD+ <=> 5,10-Methylenetetrahydrofolate + Ammonia + CO2 + NADH + H+ (R01221, EC 1.4.1.27). Catalysed by glycine cleavage system P protein (glycine dehydrogenase) subunit 1: gcvPA (Pan216_36860); glycine cleavage system T protein (aminomethyltransferase): gcvT_1 (Pan216_17410); glycine cleavage system H protein: gcvH_1 (Pan216_17420), gcvH_2 (Pan216_19030).
  CO2 <=> Formylmethanofuran. Formylmethanofuran + 2 Oxidized ferredoxin + H2O <=> Methanofuran + 2 Reduced ferredoxin + CO2 + 2 H+ (R03015, EC 1.2.7.12). Catalysed by formylmethanofuran dehydrogenase subunit A: fhcA (Pan216_20260); formylmethanofuran dehydrogenase subunit C: fhcC (Pan216_54040).
  Formylmethanofuran => 5-Formyl-5,6,7,8-tetrahydromethanopterin. Formylmethanofuran + 5,6,7,8-Tetrahydromethanopterin <=> Methanofuran + 5-Formyl-5,6,7,8-tetrahydromethanopterin (R03390, EC 2.3.1.101). Catalysed by formylmethanofuran--tetrahydromethanopterin N-formyltransferase: fhcD (Pan216_40240).
  5-Formyl-5,6,7,8-tetrahydromethanopterin <=> 5,10-Methenyltetrahydromethanopterin. 5,10-Methenyltetrahydromethanopterin + H2O <=> 5-Formyl-5,6,7,8-tetrahydromethanopterin + H+ (R03464, EC 3.5.4.27). Catalysed by methenyltetrahydromethanopterin cyclohydrolase: mch (Pan216_17450).
  Acetate => Acetyl-CoA. ATP + Acetate + CoA <=> AMP + Diphosphate + Acetyl-CoA (R00235, EC 6.2.1.1). Catalysed by acetyl-CoA synthetase: acsA (Pan216_07140).
  10-Formyltetrahydrofolate => 5,10-Methenyltetrahydrofolate. 5,10-Methenyltetrahydrofolate + H2O <=> 10-Formyltetrahydrofolate + H+ (R01655, EC 3.5.4.9). Catalysed by methylenetetrahydrofolate dehydrogenase (NADP+) / methenyltetrahydrofolate cyclohydrolase: folD (Pan216_06340).
  5,10-Methenyltetrahydrofolate => 5,10-Methylenetetrahydrofolate. 5,10-Methylenetetrahydrofolate + NADP+ <=> 5,10-Methenyltetrahydrofolate + NADPH (R01220, EC 1.5.1.5). Catalysed by methylenetetrahydrofolate dehydrogenase (NADP+) / methenyltetrahydrofolate cyclohydrolase: folD.
  5,10-Methylenetetrahydrofolate => 5-Methyltetrahydrofolate. 5-Methyltetrahydrofolate + NAD+ <=> 5,10-Methylenetetrahydrofolate + NADH + H+ (R07168, EC 1.5.1.54). Catalysed by methylenetetrahydrofolate reductase (NADH): metF (Pan216_10450).
  2-Dehydro-3-deoxy-6-phospho-D-gluconate <=> D-Glyceraldehyde 3-phosphate + Pyruvate (R05605, EC 4.1.2.14). Catalysed by 2-dehydro-3-deoxyphosphogluconate aldolase / (4S)-4-hydroxy-2-oxoglutarate aldolase: kdgA (Pan216_26440).
  Oxaloacetate => Phosphoenolpyruvate. ATP + Oxaloacetate <=> ADP + Phosphoenolpyruvate + CO2 (R00341, EC 4.1.1.49). Catalysed by phosphoenolpyruvate carboxykinase (ATP): pckA (Pan216_05350).
  Glycine + Lipoylprotein <=> [Protein]-S8-aminomethyldihydrolipoyllysine + CO2 (R03425, EC 1.4.4.2). Catalysed by glycine cleavage system P protein (glycine dehydrogenase) subunit 1: gcvPA.
  [Protein]-S8-aminomethyldihydrolipoyllysine + Tetrahydrofolate <=> Dihydrolipoylprotein + 5,10-Methylenetetrahydrofolate + Ammonia (R04125, EC 2.1.2.10). Catalysed by glycine cleavage system T protein (aminomethyltransferase): gcvT_1.
  D-Ribose 5-phosphate <=> 5-Phospho-alpha-D-ribose 1-diphosphate. ATP + D-Ribose 5-phosphate <=> AMP + 5-Phospho-alpha-D-ribose 1-diphosphate (R01049, EC 2.7.6.1). Catalysed by ribose-phosphate pyrophosphokinase: prs (Pan216_34290).
  2-Oxoglutarate <=> L-Glutamate. L-Glutamate + NADP+ + H2O <=> 2-Oxoglutarate + Ammonia + NADPH + H+ (R00248, EC 1.4.1.3). Catalysed by glutamate dehydrogenase (NAD(P)+): gdhA_2 (Pan216_43420).
  2-Oxoglutarate => Succinyl-CoA. 2-Oxoglutarate + CoA + NAD+ <=> Succinyl-CoA + CO2 + NADH + H+ (R08549, EC 1.2.1.105). Catalysed by 2-oxoglutarate dehydrogenase E1 component: sucA; 2-oxoglutarate dehydrogenase E2 component (dihydrolipoamide succinyltransferase): sucB.
  alpha-D-Glucose 6-phosphate <=> beta-D-Fructose 6-phosphate (R02740, EC 5.3.1.9). Catalysed by glucose-6-phosphate isomerase: pgi.
  L-Serine => Ammonia + Pyruvate. L-Serine <=> Pyruvate + Ammonia (R00220, EC 4.3.1.19). Catalysed by threonine dehydratase: tdcB (Pan216_12350).
  Formylmethanofuran => Formate. Formylmethanofuran + H2O <=> Formate + Methanofuran (R08060, EC 1.2.7.12). Catalysed by formylmethanofuran dehydrogenase subunit A: fhcA; formylmethanofuran dehydrogenase subunit C: fhcC.
  Formaldehyde => 5,10-Methylenetetrahydromethanopterin. 5,6,7,8-Tetrahydromethanopterin + Formaldehyde <=> 5,10-Methylenetetrahydromethanopterin + H2O (R08058, EC 4.2.1.147). Catalysed by 5,6,7,8-tetrahydromethanopterin hydro-lyase: fae (Pan216_57480).
  Links beta-D-Glucose and D-Glucono-1,5-lactone. beta-D-Glucose + NAD+ <=> D-Glucono-1,5-lactone + NADH + H+ (R01520, EC 1.1.1.47). Catalysed by glucose 1-dehydrogenase: gdhI (Pan216_11880).
  D-Glucono-1,5-lactone => D-Gluconic acid. D-Glucono-1,5-lactone + H2O <=> D-Gluconic acid (R01519, EC 3.1.1.17). Catalysed by gluconolactonase: gnl_1 (Pan216_10510), gnl_2 (Pan216_40330).
  Links beta-D-Glucose and D-Glucono-1,5-lactone. beta-D-Glucose + NADP+ <=> D-Glucono-1,5-lactone + NADPH + H+ (R01521, EC 1.1.1.47). Catalysed by glucose 1-dehydrogenase: gdhI.

[Modules complete in this genome]
  Cysteine biosynthesis, serine => cysteine (M00021)
  Citrate cycle, first carbon oxidation, oxaloacetate => 2-oxoglutarate (M00010)
  Citrate cycle, second carbon oxidation, 2-oxoglutarate => oxaloacetate (M00011)
  Glycolysis, core module involving three-carbon compounds (M00002)
  Pentose phosphate pathway (Pentose phosphate cycle) (M00004)
  PRPP biosynthesis, ribose-5P => PRPP (M00005)
  Pentose phosphate pathway, oxidative phase, glucose-6P => ribulose-5P (M00006)
  Glycolysis (Embden-Meyerhof pathway), glucose => pyruvate (M00001)
  Pentose phosphate pathway, non-oxidative phase, fructose-6P => ribose-5P (M00007)
  Citrate cycle (TCA cycle, Krebs cycle) (M00009)
  Phosphate acetyltransferase-acetate kinase pathway, acetyl-CoA => acetate (M00579)
  Pyruvate oxidation, pyruvate => acetyl-CoA (M00307)
  Methylcitrate cycle (M00982)
